One subsystem of Path2Models BMID000000140238, a genome-scale metabolic model of Edwardsiella ictaluri (strain 93-146): 16 reactions and 17 genes.
The model assigns no subsystems; reactions are grouped by the KEGG pathway of their KEGG reaction, so a group may be only a fragment of its pathway. Arrows are two-way because the pipeline did not curate directions.

reaction | equation | compartment | EC | gene rule | PMID
Biotinyl-5'-AMP:apo-[carboxylase] ligase (AMP-forming) | H(+) + AMP + Holo-[carboxylase] ⇌ biotinyl-5'-AMP + Apo-[carboxylase] | intracellular | 6.3.4.10, 6.3.4.11, 6.3.4.15, 6.3.4.9 | NT01EI_0161 | -
biotin:CoA ligase (AMP-forming) | H(+) + ATP + biotin ⇌ diphosphate(3-) + biotinyl-5'-AMP | intracellular | 6.2.1.11, 6.3.4.10, 6.3.4.11, 6.3.4.15, 6.3.4.9 | NT01EI_0161 | -
6-Carboxyhyxanoate:CoA ligase (AMP-forming) | diphosphate(3-) + AMP + pimeloyl-CoA(5-) ⇌ CoA + pimelate(2-) + ATP | intracellular | 6.2.1.14 | MetaCyc_GCMY_2805_MONOMER | -
7,8-Diaminononanoate:carbon-dioxide cyclo-ligase | 3 H(+) + dethiobiotin(1-) + ADP + phosphate ⇌ 7,8-diaminononanoate cation + CO(2) + ATP | intracellular | 6.3.3.3 | NT01EI_2070 or NT01EI_2827 or MetaCyc_GCMY_2049_MONOMER or MetaCyc_GCMY_2803_MONOMER | -
6-Carboxyhexanoyl-CoA:L-alanine C-carboxyhexanoyltransferase (decarboxylating) | H(+) + L-alanine zwitterion + pimeloyl-CoA(5-) ⇌ 8-amino-7-oxononanoic acid zwitterion + CoA + CO(2) | intracellular | 2.3.1.47 | NT01EI_2829 or MetaCyc_GCMY_2805_MONOMER | -
S-Adenosyl-L-methionine:8-amino-7-oxononanoate aminotransferase | 8-amino-7-oxononanoic acid zwitterion + S-adenosyl-L-methionine ⇌ 7,8-diaminononanoate cation + S-adenosyl-4-methylthio-2-oxobutanoate | intracellular | 2.6.1.62 | NT01EI_2831 or MetaCyc_GCMY_2807_MONOMER | -
RXN-11484.c | 8-amino-7-oxononanoic acid zwitterion + CO(2) + holo-[acyl-carrier protein] ⇌ Pimelyl-[acyl-carrier protein] + L-alanine zwitterion | intracellular | 2.3.1.47 | NT01EI_2829 | -
pimelyl-[acyl-carrier protein] methyl ester hydrolase | Pimelyl-[acyl-carrier protein] + methanol ⇌ Pimelyl-[acyl-carrier protein] methyl ester + H2O | intracellular | 3.1.1.85 | NT01EI_3652 | -
glutaryl-[acp]-methyl-ester:malonyl-[acyl-carrier protein] C-acyltransferase (decarboxylating) | CO(2) + holo-[acyl-carrier protein] + 3-Ketopimeloyl-[acp] methyl ester ⇌ carboxyacetyl-[acyl-carrier protein] + Glutaryl-[acp] methyl ester | intracellular | 2.3.1.179, 2.3.1.41 | NT01EI_2727 or NT01EI_2367 | -
S-adenosyl-L-methionine:malonyl-CoA O-methyltransferase | H(+) + S-adenosyl-L-homocysteine + Malonyl-[acp] methyl ester ⇌ S-adenosyl-L-methionine + carboxyacetyl-[acyl-carrier protein] | intracellular | 2.1.1.197 | NT01EI_2828 | -
dethiobiotin:sulfur sulfurtransferase | 2 H(+) + dethiobiotin(1-) + 2 S-adenosyl-L-methionine + 2 e(-) + a sulfur acceptor ⇌ biotin + 2 5'-deoxyadenosine + 2 L-methionine zwitterion | intracellular | 2.8.1.6 | NT01EI_2830 | -
malonyl-[acyl-carrier protein]-methyl-ester:malonyl-[acyl-carrier protein] C-acyltransferase | CO(2) + holo-[acyl-carrier protein] + 3-Ketoglutaryl-[acp] methyl ester ⇌ carboxyacetyl-[acyl-carrier protein] + Malonyl-[acp] methyl ester | intracellular | 2.3.1.179, 2.3.1.41 | NT01EI_2727 or NT01EI_2367 | -
3-hydroxyglutaryl-[acp]-methyl-ester:NADP+ oxidoreductase | H(+) + NADPH + 3-Ketoglutaryl-[acp] methyl ester ⇌ NADP(+) + 3-Hydroxyglutaryl-[acp] methyl ester | intracellular | 1.1.1.100 | NT01EI_2369 or NT01EI_2713 | -
3-hydroxyglutaryl-[acp]-methyl-ester hydro-lyase | H2O + Enoylglutaryl-[acp] methyl ester ⇌ 3-Hydroxyglutaryl-[acp] methyl ester | intracellular | 4.2.1.59 | NT01EI_0849 | -
3-hydroxypimeloyl-[acp]-methyl-ester:NADP+ oxidoreductase | H(+) + NADPH + 3-Ketopimeloyl-[acp] methyl ester ⇌ NADP(+) + 3-Hydroxypimeloyl-[acp] methyl ester | intracellular | 1.1.1.100 | NT01EI_2369 or NT01EI_2713 | -
3-hydroxypimeloyl-[acp]-methyl-ester hydro-lyase | H2O + Enoylpimeloyl-[acp] methyl ester ⇌ 3-Hydroxypimeloyl-[acp] methyl ester | intracellular | 4.2.1.59 | NT01EI_0849 | -

Subsystem: Biotin metabolism